Folate Metabolism in an organism or community that the file does not name
Subsystem of SRR9275068.asm1 (Gibbons-Lab/2021_microbiome_course_data), a genome-scale metabolic model of an organism or community that the file does not name. It holds 13 reactions and 13 genes.
The model file names no subsystems; reactions are grouped by the subsystem or pathway that their identifiers have in BiGG, VMH, KEGG or MetaCyc, so a group may be only a fragment of its pathway.

reaction | equation | compartment | EC | gene rule | PMID
FOLR2: Folate reductase | Folate + NADPH + H+ => 7,8-Dihydrofolate + NADP+ | cytosol | 1.5.1.3 | k141_46_59 | -
FTHFLi: Formate-tetrahydrofolate ligase | ATP + Formate + 5,6,7,8-Tetrahydrofolate => 10-Formyltetrahydrofolate + ADP + Phosphate | cytosol | 6.3.4.3 | k141_12_63 or k141_39_36 | -
MTHFC: Methenyltetrahydrofolate cyclohydrolase | H2O + 5,10-Methenyltetrahydrofolate <=> 10-Formyltetrahydrofolate + H+ | cytosol | 1.5.1.15, 3.5.4.9 | k141_12_63 or k141_39_36 | -
GCALDD: Glycolaldehyde dehydrogenase | Glycolaldehyde + H2O + NAD+ => Glycolate + 2 H+ + NADH | cytosol | 1.2.1.21 | k141_39_165 | -
GLYCL: Glycine Cleavage System | Glycine + NAD+ + 5,6,7,8-Tetrahydrofolate => CO2 + 5,10-Methylenetetrahydrofolate + NADH + Ammonium | cytosol | 1.4.4.2, 1.8.1.4, 2.1.2.10 | k141_39_116 or (k141_33_53 and k141_37_27) or (k141_33_53 and k141_39_116) | -
MTHFD: Methylenetetrahydrofolate dehydrogenase (NADP) | 5,10-Methylenetetrahydrofolate + NADP+ <=> 5,10-Methenyltetrahydrofolate + NADPH | cytosol | 1.5.1.5 | k141_12_63 or k141_39_36 | -
MTHFC_1: Methenyltetrahydrofolate cyclohydrolase | H2O + 5,10-Methenyltetrahydrofolate => 10-Formyltetrahydrofolate + H+ | cytosol | 1.5.1.15, 3.5.4.9 | k141_39_36 | -
THFAT: Tetrahydrofolate aminomethyltransferase | H2O + 5,10-Methenyltetrahydrofolate => 5-Formyltetrahydrofolate + H+ | cytosol | 2.1.2.10 | k141_39_75 | -
FTHFCL: 5 formethyltetrahydrofolate cyclo ligase | 5-Formyltetrahydrofolate + ATP => ADP + 5,10-Methenyltetrahydrofolate + Phosphate | cytosol | 6.3.3.2 | k141_27_3 | -
MTHFD2i: Methylenetetrahydrofolate dehydrogenase  NAD | 5,10-Methylenetetrahydrofolate + NAD+ => 5,10-Methenyltetrahydrofolate + NADH | cytosol | 1.5.1.15 | k141_39_36 | -
MTHFR3: 5 10 methylenetetrahydrofolatereductase  NADPH | 2 H+ + 5,10-Methylenetetrahydrofolate + NADPH => 5-Methyltetrahydrofolate + NADP+ | cytosol | 1.5.1.20 | k141_31_187 | -
HPPK: 2-amino-4-hydroxy-6-hydroxymethyldihydropteridine diphosphokinase | 2 Amino 4 hydroxy 6 hydroxymethyl 7 8 dihydropteridine + ATP => 2 Amino 4 hydroxy 6 hydroxymethyl 7 8 dihydropteridine diphosphate + AMP + H+ | cytosol | - | k141_46_40 or k141_46_41 or k141_46_42 | -
FOLD3: Dihydropteroate synthase | 2 Amino 4 hydroxy 6 hydroxymethyl 7 8 dihydropteridine diphosphate + 4-Aminobenzoate => Dihydropteroate + Diphosphate | cytosol | 2.5.1.15 | k141_46_41 | -